One carbon pool by folate in Geobacter uraniireducens (strain Rf4)
Subsystem of Path2Models BMID000000140962, a genome-scale metabolic model of Geobacter uraniireducens (strain Rf4). It holds 26 reactions and 20 genes.
The model assigns no subsystems; reactions are grouped by the KEGG pathway of their KEGG reaction, so a group may be only a fragment of its pathway. Arrows are two-way because the pipeline did not curate directions.

reaction | equation | compartment | EC | gene rule | PMID
MNXR16754_i: 5,10-methylenetetrahydrofolate,NADPH:dUMP C-methyltransferase | H(+) + (6R)-5,10-methylenetetrahydrofolate + dUMP + NADPH <-> dTMP + NADP(+) + (6S)-5,6,7,8-tetrahydrofolate | intracellular | 2.1.1.148 | Gura_4063 or MetaCyc_GI6A_4118_MONOMER | -
MNXR5095_i: 5,10-Methylenetetrahydrofolate:dUMP C-methyltransferase | (6R)-5,10-methylenetetrahydrofolate + dUMP <-> dTMP + dihydrofolate(2-) | intracellular | 2.1.1.45 | MetaCyc_GI6A_941_MONOMER | -
MNXR14705_i: 5,6,7,8-tetrahydrofolate:NAD+ oxidoreductase | H(+) + NADH(2-) + dihydrofolate(2-) <-> (6S)-5,6,7,8-tetrahydrofolate + NAD(+) | intracellular | 1.5.1.3 | Gura_0932 | -
MNXR14999_i: dihydrofolate:NAD+ oxidoreductase | H(+) + NADH(2-) + folate <-> dihydrofolate(2-) + NAD(+) | intracellular | 1.5.1.3 | Gura_0932 | -
MNXR1561_i: 5,6,7,8-tetrahydrofolate:NADP+ oxidoreductase | H(+) + dihydrofolate(2-) + NADPH <-> NADP(+) + (6S)-5,6,7,8-tetrahydrofolate | intracellular | 1.5.1.3 | Gura_0932 or MetaCyc_GI6A_941_MONOMER | -
MNXR2269_i: dihydrofolate:NADP+ oxidoreductase | H(+) + NADPH + folate <-> dihydrofolate(2-) + NADP(+) | intracellular | 1.5.1.3 | Gura_0932 | -
MNXR3642_i: 5,10-methylenetetrahydrofolate:NADP+ oxidoreductase | (6R)-5,10-methylenetetrahydrofolate + NADP(+) <-> (6R)-5,10-methenyltetrahydrofolate + NADPH | intracellular | 1.5.1.5 | Gura_1169 or MetaCyc_GI6A_1189_MONOMER | -
MNXR15637_i: R04326 | H2O + N(1)-(5-phospho-D-ribosyl)glycinamide(1-) + (6R)-5,10-methenyltetrahydrofolate <-> 2 H(+) + N(2)-formyl-N(1)-(5-phospho-D-ribosyl)glycinamide(2-) + (6S)-5,6,7,8-tetrahydrofolate | intracellular | 2.1.2.2 | Gura_0302 or Gura_2154 | -
MNXR2551_i: 10-Formyltetrahydrofolate:5'-phosphoribosylglycinamide formyltransferase | H(+) + N(2)-formyl-N(1)-(5-phospho-D-ribosyl)glycinamide(2-) + (6S)-5,6,7,8-tetrahydrofolate <-> 10-formyltetrahydrofolate(2-) + N(1)-(5-phospho-D-ribosyl)glycinamide(1-) | intracellular | 2.1.2.2 | Gura_0302 or Gura_2154 or Gura_3847 or MetaCyc_GI6A_2182_MONOMER | -
MNXR588_i: 10-Formyltetrahydrofolate:5'-phosphoribosyl-5-amino-4-imidazolecarboxamide formyltransferase | 10-formyltetrahydrofolate(2-) + 5-amino-1-(5-phospho-D-ribosyl)imidazole-4-carboxamide(2-) <-> 5-formamido-1-(5-phospho-D-ribosyl)imidazole-4-carboxamide(2-) + (6S)-5,6,7,8-tetrahydrofolate | intracellular | 2.1.2.3 | Gura_3847 or Gura_0302 or Gura_2154 or MetaCyc_GI6A_3899_MONOMER | -
MNXR2619_i: 5,10-Methylenetetrahydrofolate:glycine hydroxymethyltransferase | (6R)-5,10-methylenetetrahydrofolate + H2O + glycine <-> L-serine + (6S)-5,6,7,8-tetrahydrofolate | intracellular | 2.1.2.1 | Gura_1881 or Gura_0339 or MetaCyc_GI6A_1902_MONOMER | -
MNXR55550_i: S-aminomethyldihydrolipoylprotein:(6S)-tetrahydrofolate aminomethyltransferase (ammonia-forming) | NH4(+) + dihydrolipoylprotein + (6R)-5,10-methylenetetrahydrofolate <-> (6S)-5,6,7,8-tetrahydrofolate + S(8)-aminomethyldihydrolipoylprotein | intracellular | 2.1.2.10 | Gura_0339 or Gura_1881 | -
MNXR3495_i: 5-Methyltetrahydrofolate:L-homocysteine S-methyltransferase | L-methionine zwitterion + (6S)-5,6,7,8-tetrahydrofolate <-> homocysteine zwitterion + 5-methyltetrahydrofolate(2-) | intracellular | 2.1.1.13, 2.1.1.14 | Gura_0489 or Gura_0708 or MetaCyc_GI6A_496_MONOMER | -
MNXR15078_i: Trimethylsulfonium:tetrahydrofolate N-methyltransferase | H(+) + 5-methyltetrahydrofolate(2-) + dimethyl sulfide <-> trimethylsulfonium + (6S)-5,6,7,8-tetrahydrofolate | intracellular | 2.1.1.19 | - | -
MNXR55425_i: 10-Formyltetrahydrofolate:L-methionyl-tRNA N-formyltransferase | (6S)-5,6,7,8-tetrahydrofolate + N-formylmethionyl-tRNA(fMet) <-> 10-formyltetrahydrofolate(2-) + Met-tRNA(Met) | intracellular | 2.1.2.9 | Gura_0819 | -
MNXR3641_i: 5,10-Methenyltetrahydrofolate 5-hydrolase (decyclizing) | H2O + (6R)-5,10-methenyltetrahydrofolate <-> H(+) + 10-formyltetrahydrofolate(2-) | intracellular | 3.5.4.9, 6.3.4.3 | Gura_1169 or MetaCyc_GI6A_1189_MONOMER | -
MNXR2319_i: Formate:tetrahydrofolate ligase (ADP-forming) | ATP + formate + (6S)-5,6,7,8-tetrahydrofolate <-> 10-formyltetrahydrofolate(2-) + ADP + phosphate | intracellular | 3.5.4.9, 6.3.4.3 | Gura_0302 or Gura_2154 or Gura_3847 or MetaCyc_GI6A_1189_MONOMER | -
MNXR2317_i: 10-Formyltetrahydrofolate amidohydrolase | H2O + 10-formyltetrahydrofolate(2-) <-> H(+) + formate + (6S)-5,6,7,8-tetrahydrofolate | intracellular | 3.5.1.10 | - | -
MNXR14706_i: 5,6,7,8-tetrahydrofolate:NAD+ oxidoreductase | 2 H(+) + 2 NADH(2-) + folate <-> (6S)-5,6,7,8-tetrahydrofolate + 2 NAD(+) | intracellular | 1.5.1.3 | Gura_0932 | -
MNXR3643_i: 5,10-methylenetetrahydrofolate:NAD+ oxidoreductase | (6R)-5,10-methylenetetrahydrofolate + NAD(+) <-> NADH(2-) + (6R)-5,10-methenyltetrahydrofolate | intracellular | 1.5.1.15, 1.5.1.5 | Gura_1169 or MetaCyc_GI6A_1189_MONOMER | -
MNXR55443_i: 5-Formyltetrahydrofolate cyclo-ligase (ADP-forming) | H(+) + ATP + 5-Formyltetrahydrofolate <-> H(+) + (6R)-5,10-methenyltetrahydrofolate + ADP + phosphate | intracellular | 6.3.3.2 | Gura_1099 | -
MNXR55428_i: S-Aminomethyldihydrolipoylprotein:(6S)-tetrahydrofolate aminomethyltransferase (ammonia-forming) | H2O + (6R)-5,10-methenyltetrahydrofolate <-> H(+) + 5-Formyltetrahydrofolate | intracellular | 2.1.2.10 | Gura_0339 | -
MNXR3644_i: 5-methyltetrahydrofolate:NAD+ oxidoreductase | H(+) + NADH(2-) + (6R)-5,10-methylenetetrahydrofolate <-> 5-methyltetrahydrofolate(2-) + NAD(+) | intracellular | 1.5.1.20 | MetaCyc_GI6A_1191_MONOMER | -
MNXR8683_i: 5-methyltetrahydrofolate:ferredoxin oxidoreductase | 2 H(+) + 2 reduced ferredoxin + (6R)-5,10-methylenetetrahydrofolate <-> 2 oxidized ferredoxin + 5-methyltetrahydrofolate(2-) | intracellular | 1.5.7.1 | MetaCyc_GI6A_1191_MONOMER | -
MNXR14707_i: 5,6,7,8-tetrahydrofolate:NADP+ oxidoreductase | 2 H(+) + 2 NADPH + folate <-> 2 NADP(+) + (6S)-5,6,7,8-tetrahydrofolate | intracellular | 1.5.1.3 | Gura_0932 | -
MNXR14750_i: 5,10-Methylenetetrahydrofolate:D-alanine 2-hydroxymethyltransferase | D-alanine zwitterion + (6R)-5,10-methylenetetrahydrofolate + H2O <-> 2-methylserine zwitterion + (6S)-5,6,7,8-tetrahydrofolate | intracellular | 2.1.2.7 | Gura_0339 or Gura_1881 | -